One subsystem of AGORA2 Escherichia coli PA31, a genome-scale metabolic model of Escherichia coli PA31, version 2.01: 1129 reactions (part 5 of 6).

- D-Mannitol [periplasm] + Phosphoenolpyruvate [cytosol] → D-Mannitol 1-phosphate [cytosol] + Pyruvate [cytosol]. mannitol transport via PEP:Pyr PTS, periplasmatic, no gene assigned.
- 3-(n-Morpholino)Propanesulfonic Acid [extracellular space] ⇌ 3-(n-Morpholino)Propanesulfonic Acid [periplasm]. 3-(n-Morpholino)Propanesulfonic Acid diffusion extracellular to periplasm, no gene assigned.
- ATP [cytosol] + H2O [cytosol] + 3-(n-Morpholino)Propanesulfonic Acid [periplasm] → ADP [cytosol] + H+ [cytosol] + 3-(n-Morpholino)Propanesulfonic Acid [cytosol] + phosphate [cytosol]. MOPS transport via ABC system, periplasmatic, no gene assigned.
- Menaquinone 7 [cytosol] → Menaquinone 7 [periplasm]. Menaquinone 7 secretion, periplasmatic, no gene assigned.
- Menaquinone 7 [extracellular space] ⇌ Menaquinone 7 [periplasm]. Menaquinone 7 diffusion extracellular to periplasm, no gene assigned.
- Morphine 3-Glucuronide [extracellular space] ⇌ Morphine 3-Glucuronide [periplasm]. Morphine 3-Glucuronide diffusion extracellular to periplasm, no gene assigned.
- H+ [periplasm] + Morphine 3-Glucuronide [periplasm] → H+ [cytosol] + Morphine 3-Glucuronide [cytosol]. Glucuronate transport in via proton symport Morphine 3-Glucuronide, periplasmatic, no gene assigned.
- Morphine 6-Glucuronide [extracellular space] ⇌ Morphine 6-Glucuronide [periplasm]. Morphine 6-Glucuronide diffusion extracellular to periplasm, no gene assigned.
- H+ [periplasm] + Morphine 6-Glucuronide [periplasm] → H+ [cytosol] + Morphine 6-Glucuronide [cytosol]. Glucuronate transport in via proton symport Morphine 6-Glucuronide, periplasmatic, no gene assigned.
- Morphine [cytosol] → Morphine [periplasm]. beta-glucuronidase reaction product export Morphine, periplasmatic, no gene assigned.
- Morphine [extracellular space] ⇌ Morphine [periplasm]. Morphine diffusion extracellular to periplasm, no gene assigned.
- methanesulfonate [extracellular space] ⇌ methanesulfonate [periplasm]. methanesulfonate diffusion extracellular to periplasm, no gene assigned.
- ATP [cytosol] + H2O [cytosol] + methanesulfonate [periplasm] → ADP [cytosol] + H+ [cytosol] + methanesulfonate [cytosol] + phosphate [cytosol]. methanesulfonate transport via ABC system (periplasm), periplasmatic, no gene assigned.
- 5-Methyltetrahydrofolate [cytosol] → 5-Methyltetrahydrofolate [periplasm]. Transport of Thf, Extracellular , periplasmatic, no gene assigned.
- Metronidazole Beta-D-Glucuronide [extracellular space] ⇌ Metronidazole Beta-D-Glucuronide [periplasm]. Metronidazole Beta-D-Glucuronide diffusion extracellular to periplasm, no gene assigned.
- H+ [periplasm] + Metronidazole Beta-D-Glucuronide [periplasm] → H+ [cytosol] + Metronidazole Beta-D-Glucuronide [cytosol]. Glucuronate transport in via proton symport Metronidazole Beta-D-Glucuronide, periplasmatic, no gene assigned.
- Metronidazole [cytosol] → Metronidazole [periplasm]. beta-glucuronidase reaction product export Metronidazole, periplasmatic, no gene assigned.
- Metronidazole [extracellular space] ⇌ Metronidazole [periplasm]. Metronidazole diffusion extracellular to periplasm, no gene assigned.
- Sodium [extracellular space] ⇌ Sodium [periplasm]. Sodium diffusion extracellular to periplasm, no gene assigned.
- H+ [cytosol] + Nicotinate [cytosol] ⇌ H+ [periplasm] + Nicotinate [periplasm]. Nicotinic acid transport by proton symport reversible, periplasmatic, no gene assigned.
- Nicotinate [extracellular space] ⇌ Nicotinate [periplasm]. Nicotinate diffusion extracellular to periplasm, no gene assigned.
- H+ [periplasm] + Sodium [cytosol] ⇌ H+ [cytosol] + Sodium [periplasm]. Sodium Proton Antiporter (H:Na Is 1:1), periplasmatic, no gene assigned.
- H+ [cytosol] + Nicotinamide [cytosol] ⇌ H+ [periplasm] + Nicotinamide [periplasm]. Nicotinamide transport by proton symport reversible, periplasmatic, no gene assigned.
- Nicotinamide [extracellular space] ⇌ Nicotinamide [periplasm]. Nicotinamide diffusion extracellular to periplasm, no gene assigned.
- Nitrosochloramphenicol [extracellular space] ⇌ Nitrosochloramphenicol [periplasm]. Nitrosochloramphenicol diffusion extracellular to periplasm, no gene assigned.
- Ammonium [periplasm] ⇌ Ammonium [cytosol]. Transport of Ammonium ion, periplasmatic, no gene assigned.
- Ammonium [extracellular space] ⇌ Ammonium [periplasm]. Ammonium diffusion extracellular to periplasm, no gene assigned.
- NMN [extracellular space] ⇌ NMN [periplasm]. NMN diffusion extracellular to periplasm, no gene assigned.
- NMN [periplasm] → NMN [cytosol]. NMN permease, periplasmatic, no gene assigned.
- Nitrite [extracellular space] ⇌ Nitrite [periplasm]. Nitrite diffusion extracellular to periplasm, no gene assigned.
- H+ [periplasm] + Nitrite [periplasm] → H+ [cytosol] + Nitrite [cytosol]. nitrite transport in via proton symport, irreversible, periplasmatic, no gene assigned.
- Nitrite [cytosol] + Nitrate [periplasm] → Nitrite [periplasm] + Nitrate [cytosol]. nitrate transport in via nitrite antiport, periplasmatic, no gene assigned.
- Nitrate [extracellular space] ⇌ Nitrate [periplasm]. Nitrate diffusion extracellular to periplasm, no gene assigned.
- ATP [cytosol] + H2O [cytosol] + Nitrate [periplasm] → ADP [cytosol] + H+ [cytosol] + Nitrate [cytosol] + phosphate [cytosol]. nitrate transport via ABC system, periplasmatic (EC 3.6.3.26), no gene assigned.
- Nisoldipine (M5) Glucuronide [extracellular space] ⇌ Nisoldipine (M5) Glucuronide [periplasm]. Nisoldipine (M5) Glucuronide diffusion extracellular to periplasm, no gene assigned.
- H+ [periplasm] + Nisoldipine (M5) Glucuronide [periplasm] → H+ [cytosol] + Nisoldipine (M5) Glucuronide [cytosol]. Glucuronate transport in via proton symport Nisoldipine (M5) Glucuronide, periplasmatic, no gene assigned.
- Nisoldipine (M5) [cytosol] → Nisoldipine (M5) [periplasm]. beta-glucuronidase reaction product export Nisoldipine (M5), periplasmatic, no gene assigned.
- Nisoldipine (M5) [extracellular space] ⇌ Nisoldipine (M5) [periplasm]. Nisoldipine (M5) diffusion extracellular to periplasm, no gene assigned.
- Norverapamil Glucuronide [extracellular space] ⇌ Norverapamil Glucuronide [periplasm]. Norverapamil Glucuronide diffusion extracellular to periplasm, no gene assigned.
- H+ [periplasm] + Norverapamil Glucuronide [periplasm] → H+ [cytosol] + Norverapamil Glucuronide [cytosol]. Glucuronate transport in via proton symport Norverapamil Glucuronide, periplasmatic, no gene assigned.
- Norverapamil [extracellular space] ⇌ Norverapamil [periplasm]. Norverapamil diffusion extracellular to periplasm, no gene assigned.
- Nitrazepam, Benzalin, Neozepam [extracellular space] ⇌ Nitrazepam, Benzalin, Neozepam [periplasm]. Nitrazepam, Benzalin, Neozepam diffusion extracellular to periplasm, no gene assigned.
- N-Hydroxylated Phenacetin Glucuronide [extracellular space] ⇌ N-Hydroxylated Phenacetin Glucuronide [periplasm]. N-Hydroxylated Phenacetin Glucuronide diffusion extracellular to periplasm, no gene assigned.
- N-Hydroxylated Phenacetin Glucuronide [periplasm] + H+ [periplasm] → N-Hydroxylated Phenacetin Glucuronide [cytosol] + H+ [cytosol]. Glucuronate transport in via proton symport N-Hydroxylated Phenacetin Glucuronide, periplasmatic, no gene assigned.
- N-Hydroxylated Phenacetin [cytosol] → N-Hydroxylated Phenacetin [periplasm]. beta-glucuronidase reaction product export N-Hydroxylated Phenacetin, periplasmatic, no gene assigned.
- N-Hydroxylated Phenacetin [extracellular space] ⇌ N-Hydroxylated Phenacetin [periplasm]. N-Hydroxylated Phenacetin diffusion extracellular to periplasm, no gene assigned.
- O2 [periplasm] → O2 [cytosol]. O2 transport in via diffusion, periplasmatic, no gene assigned.
- O2 [extracellular space] ⇌ O2 [periplasm]. O2 diffusion extracellular to periplasm, no gene assigned.
- octadecanoate (n-C18:0) [extracellular space] ⇌ octadecanoate (n-C18:0) [periplasm]. octadecanoate (n-C18:0) diffusion extracellular to periplasm, no gene assigned.
- H+ [periplasm] + octadecanoate (n-C18:0) [periplasm] → H+ [cytosol] + octadecanoate (n-C18:0) [cytosol]. Octadecanoate transport via proton symport, periplasmatic, no gene assigned.
- O-Desmethylepigalantamine Glucuronide [extracellular space] ⇌ O-Desmethylepigalantamine Glucuronide [periplasm]. O-Desmethylepigalantamine Glucuronide diffusion extracellular to periplasm, no gene assigned.
- H+ [periplasm] + O-Desmethylepigalantamine Glucuronide [periplasm] → H+ [cytosol] + O-Desmethylepigalantamine Glucuronide [cytosol]. Glucuronate transport in via proton symport O-Desmethylepigalantamine Glucuronide, periplasmatic, no gene assigned.
- O-Desmethylepigalantamine [cytosol] → O-Desmethylepigalantamine [periplasm]. beta-glucuronidase reaction product export O-Desmethylepigalantamine, periplasmatic, no gene assigned.
- O-Desmethylepigalantamine [extracellular space] ⇌ O-Desmethylepigalantamine [periplasm]. O-Desmethylepigalantamine diffusion extracellular to periplasm, no gene assigned.
- O-Desmethylgalantamine Glucuronide [extracellular space] ⇌ O-Desmethylgalantamine Glucuronide [periplasm]. O-Desmethylgalantamine Glucuronide diffusion extracellular to periplasm, no gene assigned.
- H+ [periplasm] + O-Desmethylgalantamine Glucuronide [periplasm] → H+ [cytosol] + O-Desmethylgalantamine Glucuronide [cytosol]. Glucuronate transport in via proton symport O-Desmethylgalantamine Glucuronide, periplasmatic, no gene assigned.
- O-Desmethylgalantamine [cytosol] → O-Desmethylgalantamine [periplasm]. beta-glucuronidase reaction product export O-Desmethylgalantamine, periplasmatic, no gene assigned.
- O-Desmethylgalantamine [extracellular space] ⇌ O-Desmethylgalantamine [periplasm]. O-Desmethylgalantamine diffusion extracellular to periplasm, no gene assigned.
- Etravarine Monohydroxylated Glucuronide (M7) [extracellular space] ⇌ Etravarine Monohydroxylated Glucuronide (M7) [periplasm]. Etravarine Monohydroxylated Glucuronide (M7) diffusion extracellular to periplasm, no gene assigned.
- H+ [periplasm] + Etravarine Monohydroxylated Glucuronide (M7) [periplasm] → H+ [cytosol] + Etravarine Monohydroxylated Glucuronide (M7) [cytosol]. Glucuronate transport in via proton symport Etravarine Monohydroxylated Glucuronide (M7), periplasmatic, no gene assigned.
- Etravarine Monohydroxylated (M1, M2, M3) [cytosol] → Etravarine Monohydroxylated (M1, M2, M3) [periplasm]. beta-glucuronidase reaction product export Etravarine Monohydroxylated (M1  M2  M3), periplasmatic, no gene assigned.
- Etravarine Monohydroxylated (M1, M2, M3) [extracellular space] ⇌ Etravarine Monohydroxylated (M1, M2, M3) [periplasm]. Etravarine Monohydroxylated (M1, M2, M3) diffusion extracellular to periplasm, no gene assigned.
- Phenobarbital O-Glucuronide [extracellular space] ⇌ Phenobarbital O-Glucuronide [periplasm]. Phenobarbital O-Glucuronide diffusion extracellular to periplasm, no gene assigned.
- H+ [periplasm] + Phenobarbital O-Glucuronide [periplasm] → H+ [cytosol] + Phenobarbital O-Glucuronide [cytosol]. Glucuronate transport in via proton symport Phenobarbital O-Glucuronide, periplasmatic, no gene assigned.
- P-Hydroxyphenobarbital [cytosol] → P-Hydroxyphenobarbital [periplasm]. beta-glucuronidase reaction product export P-Hydroxyphenobarbital, periplasmatic, no gene assigned.
- P-Hydroxyphenobarbital [extracellular space] ⇌ P-Hydroxyphenobarbital [periplasm]. P-Hydroxyphenobarbital diffusion extracellular to periplasm, no gene assigned.
- phenylacetate [extracellular space] ⇌ phenylacetate [periplasm]. phenylacetate diffusion extracellular to periplasm, no gene assigned.
- H+ [periplasm] + phenylacetate [periplasm] ⇌ H+ [cytosol] + phenylacetate [cytosol]. phenylacetate transport in via proton symporter, periplasmatic, no gene assigned.
- Lead [extracellular space] ⇌ Lead [periplasm]. Lead diffusion extracellular to periplasm, no gene assigned.
- ATP [cytosol] + H2O [cytosol] + Lead [cytosol] → ADP [cytosol] + H+ [cytosol] + Lead [periplasm] + phosphate [cytosol]. Lead (Pb+2) ABC transporter, periplasmatic, no gene assigned.
- p-Cresol [extracellular space] ⇌ p-Cresol [periplasm]. p-Cresol diffusion extracellular to periplasm, no gene assigned.
- H+ [periplasm] + p-Cresol [periplasm] ⇌ H+ [cytosol] + p-Cresol [cytosol]. p-cresol transport via proton symport, periplasmatic, no gene assigned.
- Protoheme [extracellular space] ⇌ Protoheme [periplasm]. Protoheme diffusion extracellular to periplasm, no gene assigned.
- ATP [cytosol] + H2O [cytosol] + Protoheme [periplasm] → ADP [cytosol] + H+ [cytosol] + Protoheme [cytosol] + phosphate [cytosol]. Heme transport via ABC system, periplasmatic, no gene assigned.
- L-phenylalanine [extracellular space] ⇌ L-phenylalanine [periplasm]. L-phenylalanine diffusion extracellular to periplasm, no gene assigned.
- H+ [periplasm] + L-phenylalanine [periplasm] → H+ [cytosol] + L-phenylalanine [cytosol]. L-phenylalanine transport via proton symport, periplasmatic, no gene assigned.
- L-phenylalanine [periplasm] ⇌ L-phenylalanine [cytosol]. Transport of L-Phenylalanine  via Diffusion, periplasmatic, no gene assigned.
- 3-(3-Hydroxyphenyl)Propionate Glucuronide [extracellular space] ⇌ 3-(3-Hydroxyphenyl)Propionate Glucuronide [periplasm]. 3-(3-Hydroxyphenyl)Propionate Glucuronide diffusion extracellular to periplasm, no gene assigned.
- H+ [periplasm] + 3-(3-Hydroxyphenyl)Propionate Glucuronide [periplasm] → H+ [cytosol] + 3-(3-Hydroxyphenyl)Propionate Glucuronide [cytosol]. Glucuronate transport in via proton symport 3-(3-Hydroxyphenyl)Propionate Glucuronide, periplasmatic, no gene assigned.
- p-hydroxyphenylpropionic acid [cytosol] → p-hydroxyphenylpropionic acid [periplasm]. beta-glucuronidase reaction product export 3-(3-hydroxyphenyl)propionate, periplasmatic, no gene assigned.
- p-hydroxyphenylpropionic acid [extracellular space] ⇌ p-hydroxyphenylpropionic acid [periplasm]. p-hydroxyphenylpropionic acid diffusion extracellular to periplasm, no gene assigned.
- Phenacetin Glucuronide [extracellular space] ⇌ Phenacetin Glucuronide [periplasm]. Phenacetin Glucuronide diffusion extracellular to periplasm, no gene assigned.
- H+ [periplasm] + Phenacetin Glucuronide [periplasm] → H+ [cytosol] + Phenacetin Glucuronide [cytosol]. Glucuronate transport in via proton symport Phenacetin Glucuronide, periplasmatic, no gene assigned.
- Pimelate [extracellular space] ⇌ Pimelate [periplasm]. Pimelate diffusion extracellular to periplasm, no gene assigned.
- Pimelate [periplasm] ⇌ Pimelate [cytosol]. pimelate transport via diffusion, reversible, periplasmatic, no gene assigned.
- ATP [cytosol] + H2O [cytosol] + phosphate [periplasm] → ADP [cytosol] + H+ [cytosol] + 2 phosphate [cytosol]. phosphate transport via ABC system, periplasmatic, no gene assigned.
- H+ [periplasm] + phosphate [periplasm] → H+ [cytosol] + phosphate [cytosol]. PIt6b irreversible, periplasmatic, no gene assigned.
- 3 Sodium [periplasm] + phosphate [periplasm] → 3 Sodium [cytosol] + phosphate [cytosol]. PIt7ir, periplasmatic, no gene assigned.
- phosphate [extracellular space] ⇌ phosphate [periplasm]. hydrogenphosphate diffusion extracellular to periplasm, no gene assigned.
- (R)-Pantothenate [extracellular space] ⇌ (R)-Pantothenate [periplasm]. (R)-Pantothenate diffusion extracellular to periplasm, no gene assigned.
- Sodium [periplasm] + (R)-Pantothenate [periplasm] → Sodium [cytosol] + (R)-Pantothenate [cytosol]. Pantothenate sodium symporter, periplasmatic, no gene assigned.
- H+ [cytosol] + Propionate [cytosol] ⇌ H+ [periplasm] + Propionate [periplasm]. Propionate transport via proton symport reversible, periplasmatic, no gene assigned.
- Propionate [extracellular space] ⇌ Propionate [periplasm]. propionate diffusion extracellular to periplasm, no gene assigned.
- H+ [cytosol] + Diphosphate [cytosol] → H+ [periplasm] + Diphosphate [periplasm]. Diphosphate export via proton symport, periplasmatic, no gene assigned.
- Diphosphate [extracellular space] ⇌ Diphosphate [periplasm]. Diphosphate diffusion extracellular to periplasm, no gene assigned.
- Phenylpropanoate [extracellular space] ⇌ Phenylpropanoate [periplasm]. Phenylpropanoate diffusion extracellular to periplasm, no gene assigned.
- H+ [periplasm] + Phenylpropanoate [periplasm] ⇌ H+ [cytosol] + Phenylpropanoate [cytosol]. 3-phenylpropionate transport via proton symport, reversible, periplasmatic, no gene assigned.
- Probenecid Acyl Beta-D-Glucuronide [extracellular space] ⇌ Probenecid Acyl Beta-D-Glucuronide [periplasm]. Probenecid Acyl Beta-D-Glucuronide diffusion extracellular to periplasm, no gene assigned.
- H+ [periplasm] + Probenecid Acyl Beta-D-Glucuronide [periplasm] → H+ [cytosol] + Probenecid Acyl Beta-D-Glucuronide [cytosol]. Glucuronate transport in via proton symport Probenecid Acyl Beta-D-Glucuronide, periplasmatic, no gene assigned.
- Probenecid [cytosol] → Probenecid [periplasm]. beta-glucuronidase reaction product export Probenecid, periplasmatic, no gene assigned.
- Probenecid [extracellular space] ⇌ Probenecid [periplasm]. Probenecid diffusion extracellular to periplasm, no gene assigned.
- Prontosil Glucuronide [extracellular space] ⇌ Prontosil Glucuronide [periplasm]. Prontosil Glucuronide diffusion extracellular to periplasm, no gene assigned.
- H+ [periplasm] + Prontosil Glucuronide [periplasm] → H+ [cytosol] + Prontosil Glucuronide [cytosol]. Glucuronate transport in via proton symport Prontosil Glucuronide, periplasmatic, no gene assigned.
- Prontosil [cytosol] → Prontosil [periplasm]. beta-glucuronidase reaction product export Prontosil, periplasmatic, no gene assigned.
- Prontosil [extracellular space] ⇌ Prontosil [periplasm]. Prontosil diffusion extracellular to periplasm, no gene assigned.
- Propranolol Glucuronide [extracellular space] ⇌ Propranolol Glucuronide [periplasm]. Propranolol Glucuronide diffusion extracellular to periplasm, no gene assigned.
- H+ [periplasm] + Propranolol Glucuronide [periplasm] → H+ [cytosol] + Propranolol Glucuronide [cytosol]. Glucuronate transport in via proton symport Propranolol Glucuronide, periplasmatic, no gene assigned.
- Propranolol [cytosol] → Propranolol [periplasm]. beta-glucuronidase reaction product export Propranolol, periplasmatic, no gene assigned.
- Propranolol [extracellular space] ⇌ Propranolol [periplasm]. Propranolol diffusion extracellular to periplasm, no gene assigned.
- L-proline [extracellular space] ⇌ L-proline [periplasm]. L-proline diffusion extracellular to periplasm, no gene assigned.
- L-proline [periplasm] ⇌ L-proline [cytosol]. Transport of Proline via Pat4, periplasmatic, no gene assigned.
- ATP [cytosol] + H2O [cytosol] + L-proline [periplasm] → ADP [cytosol] + H+ [cytosol] + phosphate [cytosol] + L-proline [cytosol]. L-proline transport via ABC system, periplasmatic, no gene assigned.
- H+ [periplasm] + L-proline [periplasm] → H+ [cytosol] + L-proline [cytosol]. L proline transport in via proton symport, periplasmatic, no gene assigned.
- Sodium [periplasm] + L-proline [periplasm] → Sodium [cytosol] + L-proline [cytosol]. Na+/Proline-L Symporter, periplasmatic, no gene assigned.
- Paroxetine Mii Glucuronide [extracellular space] ⇌ Paroxetine Mii Glucuronide [periplasm]. Paroxetine Mii Glucuronide diffusion extracellular to periplasm, no gene assigned.
- H+ [periplasm] + Paroxetine Mii Glucuronide [periplasm] → H+ [cytosol] + Paroxetine Mii Glucuronide [cytosol]. Glucuronate transport in via proton symport Paroxetine Mii Glucuronide, periplasmatic, no gene assigned.
- Paroxetine Mii [cytosol] → Paroxetine Mii [periplasm]. beta-glucuronidase reaction product export Paroxetine Mii, periplasmatic, no gene assigned.
- Paroxetine Mii [extracellular space] ⇌ Paroxetine Mii [periplasm]. Paroxetine Mii diffusion extracellular to periplasm, no gene assigned.
- Paroxetine Mi Glucuronide [extracellular space] ⇌ Paroxetine Mi Glucuronide [periplasm]. Paroxetine Mi Glucuronide diffusion extracellular to periplasm, no gene assigned.
- H+ [periplasm] + Paroxetine Mi Glucuronide [periplasm] → H+ [cytosol] + Paroxetine Mi Glucuronide [cytosol]. Glucuronate transport in via proton symport Paroxetine Mi Glucuronide, periplasmatic, no gene assigned.
- Paroxetine Mi [cytosol] → Paroxetine Mi [periplasm]. beta-glucuronidase reaction product export Paroxetine Mi, periplasmatic, no gene assigned.
- Paroxetine Mi [extracellular space] ⇌ Paroxetine Mi [periplasm]. Paroxetine Mi diffusion extracellular to periplasm, no gene assigned.
- pitavastatin-glucuronide [extracellular space] ⇌ pitavastatin-glucuronide [periplasm]. pitavastatin-glucuronide diffusion extracellular to periplasm, no gene assigned.
- H+ [periplasm] + pitavastatin-glucuronide [periplasm] → H+ [cytosol] + pitavastatin-glucuronide [cytosol]. Glucuronate transport in via proton symport pitavastatin-glucuronide, periplasmatic, no gene assigned.
- pitavastatin [cytosol] → pitavastatin [periplasm]. beta-glucuronidase reaction product export pitavastatin, periplasmatic, no gene assigned.
- pitavastatin [extracellular space] ⇌ pitavastatin [periplasm]. pitavastatin diffusion extracellular to periplasm, no gene assigned.
- pravastatin glucuronide [extracellular space] ⇌ pravastatin glucuronide [periplasm]. pravastatin glucuronide diffusion extracellular to periplasm, no gene assigned.
- H+ [periplasm] + pravastatin glucuronide [periplasm] → H+ [cytosol] + pravastatin glucuronide [cytosol]. Glucuronate transport in via proton symport pravastatin glucuronide, periplasmatic, no gene assigned.
- pravastatin [cytosol] → pravastatin [periplasm]. beta-glucuronidase reaction product export pravastatin, periplasmatic, no gene assigned.
- pravastatin [extracellular space] ⇌ pravastatin [periplasm]. pravastatin diffusion extracellular to periplasm, no gene assigned.
- Pyridoxamine [extracellular space] ⇌ Pyridoxamine [periplasm]. Pyridoxamine diffusion extracellular to periplasm, no gene assigned.
- ATP [cytosol] + H2O [cytosol] + Pyridoxamine [periplasm] → ADP [cytosol] + H+ [cytosol] + phosphate [cytosol] + Pyridoxamine [cytosol]. Pyridoxamine transport via ECF transporter, periplasmatic, no gene assigned.
- Pyridoxine [extracellular space] ⇌ Pyridoxine [periplasm]. Pyridoxine diffusion extracellular to periplasm, no gene assigned.
- ATP [cytosol] + H2O [cytosol] + Pyridoxine [periplasm] → ADP [cytosol] + H+ [cytosol] + phosphate [cytosol] + Pyridoxine [cytosol]. Pyridoxine transport via ECF transporter, periplasmatic, no gene assigned.
- Pyridoxal [extracellular space] ⇌ Pyridoxal [periplasm]. Pyridoxal diffusion extracellular to periplasm, no gene assigned.
- ATP [cytosol] + H2O [cytosol] + Pyridoxal [periplasm] → ADP [cytosol] + H+ [cytosol] + phosphate [cytosol] + Pyridoxal [cytosol]. Pyridoxal transport via ECF transporter, periplasmatic, no gene assigned.
- Ubiquinone-8 [extracellular space] ⇌ Ubiquinone-8 [periplasm]. Ubiquinone-8 diffusion extracellular to periplasm, no gene assigned.
- Lactam N-Glucuronide Of R406 [extracellular space] ⇌ Lactam N-Glucuronide Of R406 [periplasm]. Lactam N-Glucuronide Of R406 diffusion extracellular to periplasm, no gene assigned.
- H+ [periplasm] + Lactam N-Glucuronide Of R406 [periplasm] → H+ [cytosol] + Lactam N-Glucuronide Of R406 [cytosol]. Glucuronate transport in via proton symport Lactam N-Glucuronide Of R406, periplasmatic, no gene assigned.
- R406 [cytosol] → R406 [periplasm]. beta-glucuronidase reaction product export R406, periplasmatic, no gene assigned.
- R406 [extracellular space] ⇌ R406 [periplasm]. R406 diffusion extracellular to periplasm, no gene assigned.
- Glucuronide R529 [extracellular space] ⇌ Glucuronide R529 [periplasm]. Glucuronide R529 diffusion extracellular to periplasm, no gene assigned.
- H+ [periplasm] + Glucuronide R529 [periplasm] → H+ [cytosol] + Glucuronide R529 [cytosol]. Glucuronate transport in via proton symport Glucuronide R529, periplasmatic, no gene assigned.
- R529 [cytosol] → R529 [periplasm]. beta-glucuronidase reaction product export R529, periplasmatic, no gene assigned.
- R529 [extracellular space] ⇌ R529 [periplasm]. R529 diffusion extracellular to periplasm, no gene assigned.
- R788 (Fostamatinib) [extracellular space] ⇌ R788 (Fostamatinib) [periplasm]. R788 (Fostamatinib) diffusion extracellular to periplasm, no gene assigned.
- regorafenib-N-ß-glucuronide [extracellular space] ⇌ regorafenib-N-ß-glucuronide [periplasm]. regorafenib-N-?î?Ö-glucuronide diffusion extracellular to periplasm, no gene assigned.
- H+ [periplasm] + regorafenib-N-ß-glucuronide [periplasm] → H+ [cytosol] + regorafenib-N-ß-glucuronide [cytosol]. Glucuronate transport in via proton symport regorafenib-glucuronide, periplasmatic, no gene assigned.
- Regorafenib [cytosol] → Regorafenib [periplasm]. beta-glucuronidase reaction product export regorafenib, periplasmatic, no gene assigned.
- Regorafenib [extracellular space] ⇌ Regorafenib [periplasm]. Regorafenib diffusion extracellular to periplasm, no gene assigned.
- Repaglinide Acyl-Beta-D-Glucuronide [extracellular space] ⇌ Repaglinide Acyl-Beta-D-Glucuronide [periplasm]. Repaglinide Acyl-Beta-D-Glucuronide diffusion extracellular to periplasm, no gene assigned.
- H+ [periplasm] + Repaglinide Acyl-Beta-D-Glucuronide [periplasm] → H+ [cytosol] + Repaglinide Acyl-Beta-D-Glucuronide [cytosol]. Glucuronate transport in via proton symport Repaglinide Acyl-Beta-D-Glucuronide, periplasmatic, no gene assigned.
- Repaglinide [cytosol] → Repaglinide [periplasm]. beta-glucuronidase reaction product export Repaglinide, periplasmatic, no gene assigned.
- Repaglinide [extracellular space] ⇌ Repaglinide [periplasm]. Repaglinide diffusion extracellular to periplasm, no gene assigned.
- Riboflavin [extracellular space] ⇌ Riboflavin [periplasm]. Riboflavin diffusion extracellular to periplasm, no gene assigned.
- H+ [periplasm] + Riboflavin [periplasm] ⇌ H+ [cytosol] + Riboflavin [cytosol]. riboflavin transport in via proton symport reversible, periplasmatic, no gene assigned.
- D-ribose [extracellular space] ⇌ D-ribose [periplasm]. D-ribose diffusion extracellular to periplasm, no gene assigned.
- ATP [cytosol] + H2O [cytosol] + D-ribose [periplasm] → ADP [cytosol] + H+ [cytosol] + phosphate [cytosol] + D-ribose [cytosol]. D-ribose transport via ABC system, periplasmatic (EC 3.6.3.17), no gene assigned.
- ATP [cytosol] + H2O [cytosol] + D-ribose [cytosol] → ADP [cytosol] + H+ [cytosol] + phosphate [cytosol] + D-ribose [periplasm]. D-ribose transport out via ABC system, periplasmatic, no gene assigned.
- SKF 104557 Carbamyl Glucuronide [extracellular space] ⇌ SKF 104557 Carbamyl Glucuronide [periplasm]. SKF 104557 Carbamyl Glucuronide diffusion extracellular to periplasm, no gene assigned.
- H+ [periplasm] + SKF 104557 Carbamyl Glucuronide [periplasm] → H+ [cytosol] + SKF 104557 Carbamyl Glucuronide [cytosol]. Glucuronate transport in via proton symport SKF 104557 Carbamyl Glucuronide, periplasmatic, no gene assigned.
- SKF 104557 (N-Despropyl Ropinirole) [cytosol] → SKF 104557 (N-Despropyl Ropinirole) [periplasm]. beta-glucuronidase reaction product export SKF 104557  (N-Despropyl Ropinirole), periplasmatic, no gene assigned.
- SKF 104557 (N-Despropyl Ropinirole) [extracellular space] ⇌ SKF 104557 (N-Despropyl Ropinirole) [periplasm]. SKF 104557  (N-Despropyl Ropinirole) diffusion extracellular to periplasm, no gene assigned.
- SKF 96990 Glucuronide [extracellular space] ⇌ SKF 96990 Glucuronide [periplasm]. SKF 96990 Glucuronide diffusion extracellular to periplasm, no gene assigned.
- H+ [periplasm] + SKF 96990 Glucuronide [periplasm] → H+ [cytosol] + SKF 96990 Glucuronide [cytosol]. Glucuronate transport in via proton symport SKF 96990 Glucuronide, periplasmatic, no gene assigned.
- SKF 96990 [cytosol] → SKF 96990 [periplasm]. beta-glucuronidase reaction product export SKF 96990, periplasmatic, no gene assigned.
- SKF 96990 [extracellular space] ⇌ SKF 96990 [periplasm]. SKF 96990 diffusion extracellular to periplasm, no gene assigned.
- SKF 89124 Glucuronide [extracellular space] ⇌ SKF 89124 Glucuronide [periplasm]. SKF 89124 Glucuronide diffusion extracellular to periplasm, no gene assigned.
- H+ [periplasm] + SKF 89124 Glucuronide [periplasm] → H+ [cytosol] + SKF 89124 Glucuronide [cytosol]. Glucuronate transport in via proton symport SKF 89124 Glucuronide, periplasmatic, no gene assigned.
- Hydroxy Ropinirole [cytosol] → Hydroxy Ropinirole [periplasm]. beta-glucuronidase reaction product export Hydroxy Ropinirole, periplasmatic, no gene assigned.
- Hydroxy Ropinirole [extracellular space] ⇌ Hydroxy Ropinirole [periplasm]. Hydroxy Ropinirole diffusion extracellular to periplasm, no gene assigned.
- rosuvastatin-glucuronide [extracellular space] ⇌ rosuvastatin-glucuronide [periplasm]. rosuvastatin-glucuronide diffusion extracellular to periplasm, no gene assigned.
- H+ [periplasm] + rosuvastatin-glucuronide [periplasm] → H+ [cytosol] + rosuvastatin-glucuronide [cytosol]. Glucuronate transport in via proton symport rosuvastatin-glucuronide, periplasmatic, no gene assigned.
- rosuvastatin [cytosol] → rosuvastatin [periplasm]. beta-glucuronidase reaction product export rosuvastatin, periplasmatic, no gene assigned.
- rosuvastatin [extracellular space] ⇌ rosuvastatin [periplasm]. rosuvastatin diffusion extracellular to periplasm, no gene assigned.
- R-6-Hydroxywarfarin Glucuronate [extracellular space] ⇌ R-6-Hydroxywarfarin Glucuronate [periplasm]. R-6-Hydroxywarfarin Glucuronate diffusion extracellular to periplasm, no gene assigned.
- R-6-Hydroxywarfarin Glucuronate [periplasm] + H+ [periplasm] → R-6-Hydroxywarfarin Glucuronate [cytosol] + H+ [cytosol]. Glucuronate transport in via proton symport R-6-Hydroxywarfarin Glucuronate, periplasmatic, no gene assigned.
- R-6-Hydroxywarfarin [cytosol] → R-6-Hydroxywarfarin [periplasm]. beta-glucuronidase reaction product export R-6-Hydroxywarfarin, periplasmatic, no gene assigned.
- R-6-Hydroxywarfarin [extracellular space] ⇌ R-6-Hydroxywarfarin [periplasm]. R-6-Hydroxywarfarin diffusion extracellular to periplasm, no gene assigned.
- R-7-Hydroxy Warfarin Glucuronate [extracellular space] ⇌ R-7-Hydroxy Warfarin Glucuronate [periplasm]. R-7-Hydroxy Warfarin Glucuronate diffusion extracellular to periplasm, no gene assigned.
- R-7-Hydroxy Warfarin Glucuronate [periplasm] + H+ [periplasm] → R-7-Hydroxy Warfarin Glucuronate [cytosol] + H+ [cytosol]. Glucuronate transport in via proton symport R-7-Hydroxy Warfarin Glucuronate, periplasmatic, no gene assigned.
- R-7-Hydroxywarfarin [cytosol] → R-7-Hydroxywarfarin [periplasm]. beta-glucuronidase reaction product export R-7-Hydroxywarfarin, periplasmatic, no gene assigned.
- R-7-Hydroxywarfarin [extracellular space] ⇌ R-7-Hydroxywarfarin [periplasm]. R-7-Hydroxywarfarin diffusion extracellular to periplasm, no gene assigned.
- R-8-Hydroxywarfarin Glucuronate [extracellular space] ⇌ R-8-Hydroxywarfarin Glucuronate [periplasm]. R-8-Hydroxywarfarin Glucuronate diffusion extracellular to periplasm, no gene assigned.
- R-8-Hydroxywarfarin Glucuronate [periplasm] + H+ [periplasm] → R-8-Hydroxywarfarin Glucuronate [cytosol] + H+ [cytosol]. Glucuronate transport in via proton symport R-8-Hydroxywarfarin Glucuronate, periplasmatic, no gene assigned.
- R-8-Hydroxywarfarin [cytosol] → R-8-Hydroxywarfarin [periplasm]. beta-glucuronidase reaction product export R-8-Hydroxywarfarin, periplasmatic, no gene assigned.
- R-8-Hydroxywarfarin [extracellular space] ⇌ R-8-Hydroxywarfarin [periplasm]. R-8-Hydroxywarfarin diffusion extracellular to periplasm, no gene assigned.
- Salicin [extracellular space] ⇌ Salicin [periplasm]. Salicin diffusion extracellular to periplasm, no gene assigned.
- Phosphoenolpyruvate [cytosol] + Salicin [periplasm] → Pyruvate [cytosol] + Salicin 6-phosphate [cytosol]. salicin transport via PEP:Pyr PTS, periplasmatic, no gene assigned.
- D-glucitol [extracellular space] ⇌ D-glucitol [periplasm]. D-glucitol diffusion extracellular to periplasm, no gene assigned.
- Phosphoenolpyruvate [cytosol] + D-glucitol [periplasm] → Pyruvate [cytosol] + D-Sorbitol 6-phosphate [cytosol]. D sorbitol transport via PEPPyr PTS, periplasmatic, no gene assigned.
- Sb-611855 (Intermediate Of M3) [cytosol] → Sb-611855 (Intermediate Of M3) [periplasm]. beta-glucuronidase reaction product export Sb-611855 (Intermediate Of M3), periplasmatic, no gene assigned.
- Sb-611855 (Intermediate Of M3) [extracellular space] ⇌ Sb-611855 (Intermediate Of M3) [periplasm]. Sb-611855 (Intermediate Of M3) diffusion extracellular to periplasm, no gene assigned.
- Sb_Y (Intermediate Of M4) [cytosol] → Sb_Y (Intermediate Of M4) [periplasm]. beta-glucuronidase reaction product export Sb_Y (Intermediate Of M4), periplasmatic, no gene assigned.
- Sb_Y (Intermediate Of M4) [extracellular space] ⇌ Sb_Y (Intermediate Of M4) [periplasm]. Sb_Y (Intermediate Of M4) diffusion extracellular to periplasm, no gene assigned.
- SCH 488128 [extracellular space] ⇌ SCH 488128 [periplasm]. SCH 488128 diffusion extracellular to periplasm, no gene assigned.
- H+ [periplasm] + SCH 488128 [periplasm] → H+ [cytosol] + SCH 488128 [cytosol]. Glucuronate transport in via proton symport SCH 488128, periplasmatic, no gene assigned.

Subsystem: Transport, periplasmatic